Path2Models BMID000000140315: C5-Branched dibasic acid metabolism
Organism: Buchnera aphidicola subsp. Acyrthosiphon pisum (strain JF98)
1 reaction and 3 genes.
The model assigns no subsystems; reactions are grouped by the KEGG pathway of their KEGG reaction, so a group may be only a fragment of its pathway. Arrows are two-way because the pipeline did not curate directions.

1. pyruvate:pyruvate acetaldehydetransferase (decarboxylating) (MNXR392_i), EC 2.2.1.6, 4.1.3.18
   H(+) + 2 pyruvate ⇌ CO(2) + 2-acetyllactate  (intracellular)
   Genes: CWU_01470 or MetaCyc_BU226_MONOMER or MetaCyc_BU225_MONOMER
   KEGG R00006, R00226

Genes: CWU_01470, MetaCyc_BU226_MONOMER, MetaCyc_BU225_MONOMER